Pathway: Glycine, serine and threonine metabolism - Granulicella sp. 5B5
KEGG pathway grb00260
Organism: Granulicella sp. 5B5 (Prokaryotes > Bacteria > Acidobacteriota > Granulicella)
The steps and any description are KEGG's general ones. This genome's genes are matched to them by orthology.
Only part of this genome's gene assignments is listed here.
Class: Metabolism > Amino acid metabolism

Serine is derived from 3-phospho-D-glycerate, an intermediate of glycolysis, and glycine is derived from serine. Threonine is an essential amino acid, which animals cannot synthesize. In bacteria and plants, threonine is derived from aspartate.

Glycine cleavage system (module M00621, complete in this genome):
1. Glycine + Lipoylprotein <=> [Protein]-S8-aminomethyldihydrolipoyllysine + CO2 (R03425, EC 1.4.4.2). Catalysed by glycine cleavage system P protein (glycine dehydrogenase) subunit 1: GOB94_12975; glycine cleavage system P protein (glycine dehydrogenase) subunit 2: GOB94_12965.
2. [Protein]-S8-aminomethyldihydrolipoyllysine + Tetrahydrofolate <=> Dihydrolipoylprotein + 5,10-Methylenetetrahydrofolate + Ammonia (R04125, EC 2.1.2.10). Catalysed by glycine cleavage system T protein (aminomethyltransferase): gcvT (GOB94_13005).
3. Dihydrolipoylprotein => Lipoylprotein. Dihydrolipoylprotein + NAD+ <=> Lipoylprotein + NADH + H+ (R03815, EC 1.8.1.4). Catalysed by dihydrolipoyl dehydrogenase: lpdA (GOB94_09260).
4. From the substrate of step 2: Glycine + Tetrahydrofolate => Ammonia + 5,10-Methylenetetrahydrofolate. Glycine + Tetrahydrofolate + NAD+ <=> 5,10-Methylenetetrahydrofolate + Ammonia + CO2 + NADH + H+ (R01221, EC 1.4.1.27). Catalysed by glycine cleavage system P protein (glycine dehydrogenase) subunit 1: GOB94_12975; glycine cleavage system P protein (glycine dehydrogenase) subunit 2: GOB94_12965; dihydrolipoyl dehydrogenase: lpdA; glycine cleavage system T protein (aminomethyltransferase): gcvT; glycine cleavage system H protein: gcvH (GOB94_12980).

Threonine biosynthesis, aspartate => homoserine => threonine (module M00018, partly present):
1. L-Aspartate => 4-Phospho-L-aspartate. ATP + L-Aspartate <=> ADP + 4-Phospho-L-aspartate (R00480, EC 2.7.2.4). Catalysed by aspartate kinase: lysC (GOB94_03860).
2. 4-Phospho-L-aspartate => L-Aspartate 4-semialdehyde. L-Aspartate 4-semialdehyde + Orthophosphate + NADP+ <=> 4-Phospho-L-aspartate + NADPH + H+ (R02291, EC 1.2.1.11). Catalysed by aspartate-semialdehyde dehydrogenase: asd (GOB94_03855).
3. L-Aspartate 4-semialdehyde <=> L-Homoserine. L-Homoserine + NAD+ <=> L-Aspartate 4-semialdehyde + NADH + H+ (R01773, EC 1.1.1.3). Catalysed by homoserine dehydrogenase: GOB94_05350. Alternatively: L-Homoserine + NADP+ <=> L-Aspartate 4-semialdehyde + NADPH + H+ (R01775, EC 1.1.1.3). Catalysed by homoserine dehydrogenase: GOB94_05350.
4. L-Homoserine => O-Phospho-L-homoserine. Reaction R01771.
5. O-Phospho-L-homoserine => L-Threonine. O-Phospho-L-homoserine + H2O <=> L-Threonine + Orthophosphate (R01466, EC 4.2.3.1). Catalysed by threonine synthase: thrC (GOB94_00845), GOB94_03805, GOB94_13585, GOB94_14675.

Further reactions:
* Glycine <=> L-Serine. 5,10-Methylenetetrahydrofolate + Glycine + H2O <=> Tetrahydrofolate + L-Serine (R00945, EC 2.1.2.1). Catalysed by glycine hydroxymethyltransferase: GOB94_08580.
* L-Serine => Pyruvate. L-Serine <=> Pyruvate + Ammonia (R00220, EC 4.3.1.17, 4.3.1.19). Catalysed by L-serine dehydratase: GOB94_05870; threonine dehydratase: GOB94_08975, GOB94_11620.
* 3-Phospho-D-glycerate <=> 3-Phosphonooxypyruvate. 3-Phospho-D-glycerate + NAD+ <=> 3-Phosphonooxypyruvate + NADH + H+ (R01513, EC 1.1.1.95). Catalysed by D-3-phosphoglycerate dehydrogenase / 2-oxoglutarate reductase: GOB94_08070.
* L-Cystathionine <=> L-Cysteine. L-Cystathionine + H2O <=> L-Cysteine + Ammonia + 2-Oxobutanoate (R01001, EC 4.4.1.1). Catalysed by cystathionine gamma-lyase / homocysteine desulfhydrase: GOB94_03575.
* L-Threonine <=> Glycine. L-Threonine <=> Glycine + Acetaldehyde (R00751, EC 4.1.2.48). Catalysed by threonine aldolase: GOB94_03415, GOB94_12530.
* Glycine <=> L-2-Amino-3-oxobutanoic acid. Acetyl-CoA + Glycine <=> CoA + L-2-Amino-3-oxobutanoic acid (R00371, EC 2.3.1.29). Catalysed by glycine C-acetyltransferase: GOB94_12265.
* Glycine <=> L-Allothreonine. L-Allothreonine <=> Glycine + Acetaldehyde (R06171, EC 4.1.2.48). Catalysed by threonine aldolase: GOB94_03415, GOB94_12530.
* L-Threonine => 2-Oxobutanoate. L-Threonine <=> 2-Oxobutanoate + Ammonia (R00996, EC 4.3.1.19). Catalysed by threonine dehydratase: GOB94_08975, GOB94_11620.
* L-Threonine => L-2-Amino-3-oxobutanoic acid. L-Threonine + NAD+ <=> L-2-Amino-3-oxobutanoic acid + NADH + H+ (R01465, EC 1.1.1.103). Catalysed by threonine 3-dehydrogenase: GOB94_12250.
* L-Serine <=> D-Serine (R00589, EC 5.1.1.10). Catalysed by amino-acid racemase: GOB94_05970.
* L-Serine => L-Tryptophan. L-Serine + Indoleglycerol phosphate <=> L-Tryptophan + D-Glyceraldehyde 3-phosphate + H2O (R02722, EC 4.2.1.20). Catalysed by tryptophan synthase alpha chain: GOB94_07470; tryptophan synthase beta chain: trpB (GOB94_07475).
* 2-Phospho-D-glycerate <=> 3-Phospho-D-glycerate (R01518, EC 5.4.2.12). Catalysed by 2,3-bisphosphoglycerate-independent phosphoglycerate mutase: GOB94_02085.

Modules complete in this genome:
* Glycine cleavage system (M00621)
